# Phosphatidylethanolamine Biosynthesis PE(20:4(8Z,11Z,14Z,17Z)/20:1(11Z)) (PW168662)

Organism: Rattus norvegicus
Category: Metabolic
Propagated by homology from PW016462

## Summary
Phosphatidylethanolamines (PE) are a class of phospholipids that incorporate a phosphoric acid headgroup into a diacylglycerol backbone. They are the second most abundant phospholipid in eukaryotic cell membranes, and contrary to phosphatidylcholine, it is concentrated with phosphatidylserine in the cell membrane's inner leaflet. In Homo sapiens, there exist two phosphatidylethanolamine biosynthesis pathways. In the visualization, all enzymes that are dark green in colour are membrane-localized. The first pathway synthesizes phosphatidylethanolamine from ethanolamine via the Kennedy pathway. First, the cytosol-localized enzyme choline/ethanolamine kinase catalyzes the conversion of choline into phosphocholine. Second, choline-phosphate cytidylyltransferase, localized to the endoplasmic reticulum membrane, catalyzes the conversion of phosphocholine to CDP-choline. Last, choline/ethanolaminephosphotransferase catalyzes phosphatidylcholine biosynthesis from CDP-choline. It requires either magnesium or manganese ions as cofactors. Phosphatidylethanolamine is also synthesized from phosphatidylserine at the mitochondrial inner membrane by phosphatidylserine decarboxylase. Phosphatidylserine, itself, is synthesized using a base-exchange reaction with phosphatidylcholine. This reaction is catalyzed by phosphatidylserine synthase which is located in the endoplasmic reticulum membrane.

## Reactions among these elements
1. Ethanolamine + Adenosine triphosphate => O-Phosphoethanolamine + Adenosine diphosphate + Hydrogen Ion; enzyme: Choline/ethanolamine kinase (Chka)
2. CDP-ethanolamine + DG(20:4(8Z,11Z,14Z,17Z)/20:1(11Z)/0:0) => Cytidine monophosphate + PE(20:4(8Z,11Z,14Z,17Z)/20:1(11Z)); enzyme: Choline/ethanolaminephosphotransferase
3. PC(20:4(8Z,11Z,14Z,17Z)/20:1(11Z)) + L-Serine => Choline + PS(20:4(8Z,11Z,14Z,17Z)/20:1(11Z)); enzyme: Phosphatidylserine synthase
4. PS(20:4(8Z,11Z,14Z,17Z)/20:1(11Z)) => PE(20:4(8Z,11Z,14Z,17Z)/20:1(11Z)) + Carbon dioxide; enzyme: Phosphatidylserine decarboxylase

## Proteins
Choline/ethanolamine kinase; Choline-phosphate cytidylyltransferase B; PhosphatidylSerine SYnthase; Choline/EthanolaminePhosphoTransferase

## Genes in the diagram
Etnk2, Pcyt1b, Ptdss1, Pisd, Selenoi

## Metabolites
Adenosine diphosphate; Adenosine triphosphate; Carbon dioxide; CDP-ethanolamine; Choline; Cytidine monophosphate; Cytidine triphosphate; DG(20:4(8Z,11Z,14Z,17Z)/20:1(11Z)/0:0); Ethanolamine; Hydrogen Ion; L-Serine; O-Phosphoethanolamine; PC(20:4(8Z,11Z,14Z,17Z)/20:1(11Z)); PE(20:4(8Z,11Z,14Z,17Z)/20:1(11Z)); Phosphatidylcholine; PS(20:4(8Z,11Z,14Z,17Z)/20:1(11Z)); Pyrophosphate